Nucleotide excision repair - Chlamydia psittaci 08DC60
KEGG pathway cht03420
Organism: Chlamydia psittaci 08DC60 (Prokaryotes > Bacteria > Chlamydiota > Chlamydia)
The steps and any description are KEGG's general ones. This genome's genes are matched to them by orthology.
Class: Genetic Information Processing > Replication and repair

Genes
- mfd (CPS0D_0941): transcription-repair coupling factor [K03723; EC 5.6.2.4]
- uvrA (CPS0D_0733): excinuclease ABC subunit A [K03701]
- uvrB (CPS0D_1037): excinuclease ABC subunit B [K03702]
- uvrC (CPS0D_0898): excinuclease ABC subunit C [K03703]
- pcrA (CPS0D_1062): ATP-dependent DNA helicase [K03657; EC 5.6.2.4]
- ligA (CPS0D_0665): NAD-dependent DNA ligase [K01972; EC 6.5.1.2]
